One subsystem of 908612.0 (lanl/friendlyNets), a genome-scale metabolic model of Alistipes sp. HGB5: 5 reactions and 5 genes.
The model file names no subsystems; reactions are grouped by the subsystem or pathway that their identifiers have in BiGG, VMH, KEGG or MetaCyc, so a group may be only a fragment of its pathway.

1. pyridoxine 5'-phosphate synthase, EC 2.6.99.2
   1-deoxy-D-xylulose5-phosphate + 3-Amino-2-oxopropyl phosphate → Phosphate + Pyridoxine phosphate + 2 H2O + H+  (cytosol)
   Genes: EFR58908.1

2. NAD-dependent threonine 4-phosphate dehydrogenase, EC 1.1.1.262
   4-(Phosphonooxy)-threonine + NAD ⇌ 2-Amino-3-oxo-4-phosphonooxybutyrate + NADH + H+  (cytosol)
   Genes: EFR58545.1

3. 4-phospho-D-erythronate:NAD+ 2-oxidoreductase, EC 1.1.1.290
   4-Phosphoerythronate + NAD ⇌ 2-Oxo-3-hydroxy-4-phosphobutanoate + NADH + H+  (cytosol)
   Genes: EFR58844.1

4. O-Phospho-4-hydroxy-L-threonine:2-oxoglutarate aminotransferase, EC 2.6.1.52
   2-Oxoglutarate + 4-(Phosphonooxy)-threonine ⇌ L-Glutamate + 2-Oxo-3-hydroxy-4-phosphobutanoate  (cytosol)
   Genes: EFR57167.1

5. O-Phospho-4-hydroxy-L-threonine phospho-lyase (adding water), EC 4.2.3.1
   H2O + 4-(Phosphonooxy)-threonine → 4-Hydroxy-L-threonine + Phosphate  (cytosol)
   Genes: EFR56237.1

Subsystem: Vitamin B6 metabolism